Cardiolipin Biosynthesis CL(18:2(9Z,12Z)/16:0/22:5(4Z,7Z,10Z,13Z,16Z)/18:1(9Z)) (SMP0216980)

Organism: Homo sapiens
Category: Metabolic

Summary
Cardiolipin (CL) is an important component of the inner mitochondrial membrane where it constitutes about 20% of the total lipid composition. It is essential for the optimal function of numerous enzymes that are involved in mitochondrial energy metabolism (Wikipedia). Cardiolipin biosynthesis occurs mainly in the mitochondria, but there also exists an alternative synthesis route for CDP-diacylglycerol that takes place in the endoplasmic reticulum. This second route may supplement this pathway. All membrane-localized enzymes are coloured dark green in the image. First, dihydroxyacetone phosphate (or glycerone phosphate) from glycolysis is used by the cytosolic enzyme glycerol-3-phosphate dehydrogenase [NAD(+)] to synthesize sn-glycerol 3-phosphate. Second, the mitochondrial outer membrane enzyme glycerol-3-phosphate acyltransferase esterifies an acyl-group to the sn-1 position of sn-glycerol 3-phosphate to form 1-acyl-sn-glycerol 3-phosphate (lysophosphatidic acid or LPA). Third, the enzyme 1-acyl-sn-glycerol-3-phosphate acyltransferase converts LPA into phosphatidic acid (PA or 1,2-diacyl-sn-glycerol 3-phosphate) by esterifying an acyl-group to the sn-2 position of the glycerol backbone. PA is then transferred to the inner mitochondrial membrane to continue cardiolipin synthesis. Fourth, magnesium-dependent phosphatidate cytidylyltransferase catalyzes the conversion of PA into CDP-diacylglycerol. Fifth, CDP-diacylglycerol--glycerol-3-phosphate 3-phosphatidyltransferase synthesizes phosphatidylglycerophosphate (PGP). Sixth, phosphatidylglycerophosphatase and protein-tyrosine phosphatase dephosphorylates PGP to form phosphatidylglycerol (PG). Last, cardiolipin synthase catalyzes the synthesis of cardiolipin by transferring a phosphatidyl group from a second CDP-diacylglycerol to PG. It requires a divalent metal cation cofactor.

References
PMID 16678169, PMID 21173190, PMID 22409430, PMID 18238778, PMID 16460752, PMID 24549054, PMID 7772607, PMID 14702039, PMID 17974005